GEM_coregenes_L_fermentum__in_MRS (Wannesvb/2025_GEMS_syncom_vagina): Nucleotide Metabolism
Organism: an organism or community that the file does not name
28 reactions and 11 genes.
The model file names no subsystems; reactions are grouped by the subsystem or pathway that their identifiers have in BiGG, VMH, KEGG or MetaCyc, so a group may be only a fragment of its pathway.

1. Adenylate kinase (Inorganic triphosphate), EC 2.7.4.3
   AMP + Inorganic triphosphate <-> ADP + Diphosphate  (cytosol)
   Genes: GCF_001982185_1_ASM198218v1_protein_faa_WP_012391589_1

2. Adenylate kinase (Inorganic triphosphate)
   AMP + Inorganic triphosphate <-> ADP + Diphosphate  (cytosol)
   Genes: GCF_001982185_1_ASM198218v1_protein_faa_WP_012391589_1

3. NCAIR synthetase and NCAIR mutase
   5-amino-1-(5-phospho-D-ribosyl)imidazole + ATP + Bicarbonate -> 5-amino-1-(5-phospho-D-ribosyl)imidazole-4-carboxylate + ADP + H+ + Phosphate  (cytosol)
   Genes: GCF_016918895_1_ASM1691889v1_protein_faa_WP_205303655_1

4. Carbamate kinase
   ATP + CO2 + Ammonium -> ADP + Carbamoyl phosphate + 2 H+  (cytosol)
   Genes: GCF_018398375_1_ASM1839837v1_protein_faa_WP_003684249_1

5. DTTP cytidine 5'-phosphotransferase
   Cytidine + DTTP <-> CMP + DTDP + H+  (cytosol)
   Genes: GCF_027857625_1_ASM2785762v1_protein_faa_WP_023466601_1

6. NAD kinase dTTP
   DTTP + NAD+ <-> DTDP + NADP+ + H+  (cytosol)
   Genes: GCF_003346795_1_ASM334679v1_protein_faa_WP_003686313_1

7. CMP deaminase, EC 3.5.4.12
   CMP + H2O + H+ -> Ammonium + UMP  (cytosol)
   Genes: GCF_004683795_1_ASM468379v1_protein_faa_WP_003682078_1

8. CTP synthase  NH3, EC 6.3.4.2
   ATP + Ammonium + UTP -> ADP + CTP + 2 H+ + Phosphate  (cytosol)
   Genes: GCF_022819245_1_ASM2281924v1_protein_faa_WP_003686454_1

9. Cytidine kinase (ATP)
   ATP + Cytidine -> ADP + CMP + H+  (cytosol)
   Genes: GCF_027857625_1_ASM2785762v1_protein_faa_WP_023466601_1

10. Cytidine kinase (GTP)
   Cytidine + GTP -> CMP + GDP + H+  (cytosol)
   Genes: GCF_027857625_1_ASM2785762v1_protein_faa_WP_023466601_1

11. Cytidylate kinase (dCMP,dGTP)
   Cytidine + DGTP <-> CMP + DGDP + H+  (cytosol)
   Genes: GCF_027857625_1_ASM2785762v1_protein_faa_WP_023466601_1

12. DATP cytidine 5'-phosphotransferase
   Cytidine + DATP -> CMP + DADP + H+  (cytosol)
   Genes: GCF_027857625_1_ASM2785762v1_protein_faa_WP_023466601_1

13. DATP uridine 5'-phosphotransferase
   DATP + Uridine -> DADP + UMP + H+  (cytosol)
   Genes: GCF_027857625_1_ASM2785762v1_protein_faa_WP_023466601_1

14. DCTP cytidine 5'-phosphotransferase
   Cytidine + DCTP -> CMP + DCDP + H+  (cytosol)
   Genes: GCF_027857625_1_ASM2785762v1_protein_faa_WP_023466601_1

15. DGTP uridine 5'-phosphotransferase
   DGTP + Uridine -> DGDP + UMP + H+  (cytosol)
   Genes: GCF_027857625_1_ASM2785762v1_protein_faa_WP_023466601_1

16. DTTP uridine 5'-phosphotransferase
   DTTP + Uridine -> DTDP + UMP + H+  (cytosol)
   Genes: GCF_027857625_1_ASM2785762v1_protein_faa_WP_023466601_1

17. DUTP cytidine 5'-phosphotransferase
   Cytidine + DUTP -> CMP + DUDP + H+  (cytosol)
   Genes: GCF_027857625_1_ASM2785762v1_protein_faa_WP_023466601_1

18. DUTP uridine 5'-phosphotransferase
   DUTP + Uridine -> DUDP + UMP + H+  (cytosol)
   Genes: GCF_027857625_1_ASM2785762v1_protein_faa_WP_023466601_1

19. Glutamyl-tRNA synthetase
   ATP + L-Glutamate + TRNA (Glu) -> AMP + L-Glutamyl-tRNA(Glu) + Diphosphate  (cytosol)
   Genes: GCF_028463945_1_ASM2846394v1_protein_faa_WP_012390831_1

20. 5-Methylcytosine aminohydrolase, EC 3.5.4.1
   5-Methylcytosine + H2O + H+ -> Ammonium + Thymine  (cytosol)
   Genes: GCF_003261135_1_ASM326113v1_protein_faa_WP_004562759_1 or GCF_012273035_1_ASM1227303v1_protein_faa_WP_024500909_1

21. 5'-nucleotidase (dUMP)
   DUMP + H2O -> Deoxyuridine + Phosphate  (cytosol)

22. UTP cytidine 5'-phosphotransferase
   Cytidine + UTP -> CMP + UDP + H+  (cytosol)
   Genes: GCF_027857625_1_ASM2785762v1_protein_faa_WP_023466601_1

23. DCTP uridine 5'-phosphotransferase
   DCTP + Uridine -> DCDP + UMP + H+  (cytosol)
   Genes: GCF_027857625_1_ASM2785762v1_protein_faa_WP_023466601_1

24. UTP uridine 5'-phosphotransferase
   Uridine + UTP -> UDP + UMP + H+  (cytosol)
   Genes: GCF_027857625_1_ASM2785762v1_protein_faa_WP_023466601_1

25. Uridine kinase (ATP:Uridine)
   ATP + Uridine -> ADP + UMP + H+  (cytosol)
   Genes: GCF_027857625_1_ASM2785762v1_protein_faa_WP_023466601_1

26. Uridine kinase (GTP:Uridine)
   GTP + Uridine -> GDP + UMP + H+  (cytosol)
   Genes: GCF_027857625_1_ASM2785762v1_protein_faa_WP_023466601_1

27. Uridine kinase (ITP:Uridine)
   ITP + Uridine -> IDP + UMP + H+  (cytosol)
   Genes: GCF_027857625_1_ASM2785762v1_protein_faa_WP_023466601_1

28. ITP cytidine 5'-phosphotransferase
   Cytidine + ITP -> CMP + IDP + H+  (cytosol)
   Genes: GCF_018884205_1_ASM1888420v1_protein_faa_WP_003683185_1

Genes: GCF_001982185_1_ASM198218v1_protein_faa_WP_012391589_1, GCF_016918895_1_ASM1691889v1_protein_faa_WP_205303655_1, GCF_018398375_1_ASM1839837v1_protein_faa_WP_003684249_1, GCF_027857625_1_ASM2785762v1_protein_faa_WP_023466601_1, GCF_004683795_1_ASM468379v1_protein_faa_WP_003682078_1, GCF_022819245_1_ASM2281924v1_protein_faa_WP_003686454_1, GCF_028463945_1_ASM2846394v1_protein_faa_WP_012390831_1, GCF_003261135_1_ASM326113v1_protein_faa_WP_004562759_1, GCF_012273035_1_ASM1227303v1_protein_faa_WP_024500909_1, GCF_003346795_1_ASM334679v1_protein_faa_WP_003686313_1, GCF_018884205_1_ASM1888420v1_protein_faa_WP_003683185_1